AGORA2 Streptococcus mutans 15VF2: Citric acid cycle
Organism: Streptococcus mutans 15VF2
7 reactions and 10 genes.

- Citrate <=> cis-Aconitate + H2O in the cytosol. aconitase (half-reaction A, Citrate hydro-lyase) (EC 4.2.1.3), encoded by unknown gene and (SMU40_RS08880 or WP_002276543.1).
- cis-Aconitate + H2O <=> Isocitrate in the cytosol. aconitase (half-reaction B, Isocitrate hydro-lyase) (EC 4.2.1.3), encoded by unknown gene and (WP_002276543.1 or SMU40_RS08880).
- Isocitrate + NADP+ => 2-Oxoglutarate + CO2 + NADPH in the cytosol. Isocitrate Dehydrogenase (NADP) (EC 1.1.1.42), encoded by 857145.3.98_7.peg.
- Citrate => Acetate + Oxaloacetate in the cytosol. Citrate Lyase (EC 4.1.3.6), encoded by SMU40_RS07610 or SMU40_RS07615 or SMU40_RS07605.
- ITP(3-) + Oxaloacetate => CO2 + IDP(3-) + Phosphoenolpyruvate in the cytosol. ITP oxaloacetate carboxy lyase adding ITP phosphoenolpyruvate forming, irreversible, encoded by SMU40_RS03800 or WP_002264265.1.
- Citrate + CoA + H+ <=> Acetyl-CoA + H2O + Oxaloacetate in the cytosol. Oxaloacetate synthase, reversible (EC 2.3.3.1, 2.3.3.3, 4.1.3.7), encoded by 857145.3.97.peg.
- ATP + Oxaloacetate => ADP + CO2 + Phosphoenolpyruvate in the cytosol. phosphoenolpyruvate carboxykinase (EC 4.1.1.49), encoded by SMU40_RS02030.

Genes: SMU40_RS08880, WP_002276543.1, SMU40_RS07610, SMU40_RS07615, SMU40_RS07605, 857145.3.98_7.peg, SMU40_RS03800, WP_002264265.1, 857145.3.97.peg, SMU40_RS02030